Lactobacillus plantarum WJL (Tjmoutinho/Lactobacillus): Sphingolipid metabolism
Organism: Lactiplantibacillus plantarum WJL
5 reactions and 4 genes.
The model file names no subsystems; reactions are grouped by the subsystem or pathway that their identifiers have in BiGG, VMH, KEGG or MetaCyc, so a group may be only a fragment of its pathway.

- H2O + LacCer <-> Galactose + Glucocerebroside in the cytosol. beta-D-Galactosyl-1,4-beta-D-glucosylceramide galactohydrolase (EC 3.2.1.23), encoded by 1350466_._4_._peg_._2016.
- H2O + LacCer <-> beta D-Galactose + Glucocerebroside in the cytosol. beta-D-Galactosyl-1,4-beta-D-glucosylceramide galactohydrolase (EC 3.2.1.23), encoded by 1350466_._4_._peg_._2016.
- H2O + Sphingomyelin <-> H+ + Ceramide + Phosphocholine in the cytosol. Sphingomyelin cholinephosphohydrolase (EC 3.1.4.12), encoded by 1350466_._4_._peg_._1958.
- Neu5Ac + Cerebroside <-> H2O + GM4 in the cytosol. Acylneuraminyl hydrolase (EC 3.2.1.18), encoded by 1350466_._4_._peg_._2160.
- CDPcholine + Sphingoid <-> CMP + H+ + Sphingosyl-phosphocholine in the cytosol. CDPcholine:sphingosine cholinephosphotransferase (EC 2.7.8.10), encoded by 1350466_._4_._peg_._635.